Oxidative Phosphorylation in Lactobacillus kalixensis DSM 16043
Subsystem of EMBL GEMs Lactobacillus kalixensis DSM 16043, a genome-scale metabolic model of Lactobacillus kalixensis DSM 16043. It holds 4 reactions and 6 genes.
The model file names no subsystems; reactions are grouped by the subsystem or pathway that their identifiers have in BiGG, VMH, KEGG or MetaCyc, so a group may be only a fragment of its pathway.

- ATP [cytosol] + H2O [cytosol] + Calcium [extracellular space] → ADP [cytosol] + Calcium [cytosol] + H+ [cytosol] + Phosphate [cytosol]. Calcium transport via ABC system (EC 3.6.3.8), encoded by WP_057797021.1.
- L-Lactate + Ubiquinone-8 → Pyruvate + Ubiquinol-8 in the cytosol. L-Lactate dehydrogenase (ubiquinone) (EC 1.1.2.3), encoded by WP_083478003.1.
- H2O + Pyruvate + Ubiquinone-8 → Acetate + CO2 + Ubiquinol-8 in the cytosol. Pyruvate oxidase, encoded by WP_057799233.1.
- H+ + NADPH + Oxidized thioredoxin → NADP+ + Reduced thioredoxin in the cytosol. Thioredoxin reductase (NADPH) (EC 1.8.1.9), encoded by WP_057797126.1 or WP_057797368.1 or WP_057797452.1.